C_beijerinckii_791 (DriesClose/Validation-PaRMMoSaHN): maresin biosynthesis
Organism: an organism or community that the file does not name
5 reactions and 1 gene.

1. ethylene oxide hydrolase, EC 3.3.2.10
   H2O + Ethylene oxide → 1,2-Ethanediol  (cytosol)
   Genes: HFBJIN_19715

2. 14,15-EET hydrolase, EC 3.3.2.10
   H2O + 14,15-EET ⇌ 14,15-DHET  (cytosol)
   Genes: HFBJIN_19715

3. 11,12-EET hydrolase, EC 3.3.2.10
   H2O + 11,12-EET ⇌ 11,12-DHET  (cytosol)
   Genes: HFBJIN_19715

4. 8,9-EET hydrolase, EC 3.3.2.10
   H2O + 8,9-EET ⇌ 8,9-DHET  (cytosol)
   Genes: HFBJIN_19715

5. 5,6-EET hydrolase, EC 3.3.2.10
   H2O + 5,6-EET ⇌ 5,6-DHET  (cytosol)
   Genes: HFBJIN_19715